KBase model GCF_000024545.1: beta-Alanine metabolism
Organism: Stackebrandtia nassauensis DSM 44728
5 reactions and 14 genes.
The model file names no subsystems; reactions are grouped by the subsystem or pathway that their identifiers have in BiGG, VMH, KEGG or MetaCyc, so a group may be only a fragment of its pathway.

reaction | equation | compartment | EC | gene rule | PMID
3-Oxopropanoate:NAD+ oxidoreductase (decarboxylating, CoA-acetylating) | NAD + CoA + 3-Oxopropanoate <=> NADH + CO2 + Acetyl-CoA | cytosol | 1.2.1.18, 1.2.1.27 | SNAS_RS03245 | -
3-Hydroxypropionyl-CoA hydro-lyase | 3-Hydroxypropanoyl-CoA <=> H2O + Acrylyl-CoA | cytosol | 4.2.1.116, 4.2.1.17 | SNAS_RS19030 and SNAS_RS03465 and SNAS_RS11725 and SNAS_RS29240 and SNAS_RS23970 | -
L-aspartate 1-carboxy-lyase (beta-alanine-forming) | L-Aspartate + H+ => CO2 + beta-Alanine | cytosol | 4.1.1.11, 4.1.1.15 | SNAS_RS00980 and SNAS_RS00450 | -
3-aminopropanal:NAD+ oxidoreductase | NADH + 2 H+ + beta-Alanine <=> H2O + NAD + 3-Aminopropanal | cytosol | 1.2.1.-, 1.2.1.19, 1.2.1.3 | SNAS_RS03655 and SNAS_RS11480 and SNAS_RS03650 and SNAS_RS07895 and SNAS_RS08780 | -
(R)-Pantoate:beta-alanine ligase (AMP-forming) | ATP + beta-Alanine + Pantoate => PPi + AMP + 2 H+ + PAN | cytosol | 6.3.2.1 | SNAS_RS00455 | -

Genes: SNAS_RS03245, SNAS_RS19030, SNAS_RS03465, SNAS_RS11725, SNAS_RS29240, SNAS_RS23970, SNAS_RS00980, SNAS_RS00450, SNAS_RS03655, SNAS_RS11480, SNAS_RS03650, SNAS_RS07895, SNAS_RS08780, SNAS_RS00455